One subsystem of SRR9220141.asm1 (Gibbons-Lab/2021_microbiome_course_data), a genome-scale metabolic model of an organism or community that the file does not name: 18 reactions and 23 genes.
The model file names no subsystems; reactions are grouped by the subsystem or pathway that their identifiers have in BiGG, VMH, KEGG or MetaCyc, so a group may be only a fragment of its pathway.

- ADP [cytosol] + 4 H+ [periplasm] + Phosphate [cytosol] <-> ATP [cytosol] + H2O [cytosol] + 3 H+ [cytosol]. ATP synthase (four protons for one ATP) (periplasm) (EC 3.6.3.14), encoded by (k141_115_10 and k141_115_4 and k141_115_9) or (k141_115_10 and k141_115_4 and k141_115_5 and k141_115_9) or (k141_115_10 and k141_115_4 and k141_115_5 and k141_115_8 and k141_115_9).
- ATP [cytosol] + Calcium [extracellular space] + H2O [cytosol] -> ADP [cytosol] + Calcium [cytosol] + H+ [cytosol] + Phosphate [cytosol]. Calcium transport via ABC system (EC 3.6.3.8), encoded by k141_103_7 or k141_42_135.
- 2 H+ [cytosol] + 0.5 O2 [cytosol] + Ubiquinol-8 [cytosol] -> H2O [cytosol] + 2 H+ [extracellular space] + Ubiquinone-8 [cytosol]. Cytochrome oxidase bd (ubiquinol-8: 2 protons), encoded by k141_65_16.
- 2 Ferrocytochrome c C42H53FeN8O6S2 [cytosol] + 2 H+ [cytosol] + 0.5 O2 [cytosol] -> 2 Ferricytochrome c C42H52FeN8O6S2 [cytosol] + H2O [cytosol] + 2 H+ [periplasm]. Cytochrome c oxidase aa3  2 protons1 electron    periplasm, no gene assigned.
- Glycerol 3-phosphate + Ubiquinone-8 -> Dihydroxyacetone phosphate + Ubiquinol-8 in the cytosol. Glycerol-3-phosphate dehydrogenase (ubiquinone-8), encoded by k141_103_75.
- L-Lactate + Ubiquinone-8 -> Pyruvate + Ubiquinol-8 in the cytosol. L-Lactate dehydrogenase (ubiquinone) (EC 1.1.2.3), encoded by k141_25_41.
- H2O + Pyruvate + Ubiquinone-8 -> Acetate + CO2 + Ubiquinol-8 in the cytosol. Pyruvate oxidase, encoded by k141_17_5.
- H+ + NADH + Ubiquinone-8 -> NAD+ + Ubiquinol-8 in the cytosol. NADH dehydrogenase (ubiquinone-8 ), encoded by k141_103_72.
- H+ + NADPH + Ubiquinone-8 -> NADP+ + Ubiquinol-8 in the cytosol. NADPH Quinone Reductase (Ubiquinone-8), encoded by k141_33_69.
- NAD+ + NADPH -> NADH + NADP+ in the cytosol. NAD transhydrogenase (EC 1.6.1.1, 1.6.1.2, 1.6.1.3), encoded by k141_129_33.
- 5 H+ + 3 NADH + Nitrite -> 2 H2O + 3 NAD+ + Ammonium in the cytosol. Nitrite Reductase (NADH) (EC 1.7.1.15, 1.7.1.4), encoded by k141_103_72 or k141_163_22 or k141_25_1.
- 2 O2 + Ubiquinol-8 -> 2 H+ + 2 Superoxide anion + Ubiquinone-8 in the cytosol. Quinol monooxygenase (Ubiquinol-8), no gene assigned.
- FADH2 + Ubiquinone-8 -> FAD + Ubiquinol-8 in the cytosol. Succinate dehyrdogenase, encoded by k141_129_16.
- Ubiquinone-8 + Succinate -> Fumarate + Ubiquinol-8 in the cytosol. Succinate dehydrogenase (irreversible), encoded by k141_129_16.
- H+ + NADPH + Oxidized thioredoxin -> NADP+ + Reduced thioredoxin in the cytosol. Thioredoxin reductase (NADPH) (EC 1.6.4.5, 1.8.1.9), encoded by k141_119_5 or k141_128_48 or k141_20_50 or k141_33_58 or (k141_119_5 and k141_128_48) or (k141_128_48 and k141_33_58).
- 2 H+ [cytosol] + Menaquinol 8 [cytosol] + 0.5 O2 [cytosol] -> H2O [cytosol] + 2 H+ [periplasm] + Menaquinone 8 [cytosol]. Cytochrome oxidase bd (menaquinol-8: 2 protons) (periplasm), encoded by k141_148_49 and k141_42_52.
- Glycerol 3-phosphate + Menaquinone 8 -> Dihydroxyacetone phosphate + Menaquinol 8 in the cytosol. Glycerol-3-phosphate dehydrogenase (menaquinone-8), encoded by k141_103_75.
- L-Lactate + Menaquinone 8 -> Menaquinol 8 + Pyruvate in the cytosol. L-Lactate dehydrogenase (menaquinone) (EC 1.1.2.3), encoded by k141_25_41.

Subsystem: Oxidative Phosphorylation